Reactions with no subsystem in an organism or community that the file does not name (part 3 of 3)
Subsystem of C_difficile_630 (cumbof/muODE), a genome-scale metabolic model of an organism or community that the file does not name. It holds 384 reactions and 114 genes.

reaction | equation | compartment | EC | gene rule | PMID
3-phenylpropionate transport via proton symport, reversible (periplasm) | H+ [extracellular space] + Phenylpropanoate [extracellular space] <=> H+ [cytosol] + Phenylpropanoate [cytosol] | several | - | - | -
Phloretate-transport | H+ [cytosol] + Phloretate [cytosol] <=> H+ [extracellular space] + Phloretate [extracellular space] | several | - | - | -
acetyl-CoA:oxaloacetate C-acetyltransferase (thioester-hydrolysing) | H2O + Acetyl-CoA + Oxaloacetate => H+ + CoA + Citrate | cytosol | 2.3.3.3, 2.3.3.16, 2.3.3.1 | - | -
UTP:ammonia ligase(ADP-forming) | NH3 + ATP + UTP => Phosphate + 2 H+ + ADP + CTP | cytosol | 6.3.4.2 | - | -
ATP:thiamin-phosphate phosphotransferase | H+ + ATP + Thiamine phosphate => TPP + ADP | cytosol | 2.7.4.16 | - | -
rxn07433 | Lipoamide + 3-Methyl-1-hydroxybutyl-TPP <=> TPP + S-(3-Methylbutanoyl)-dihydrolipoamide-E | cytosol | 1.2.4.4 | - | -
Chorismate hydroxymutase | Chorismate <=> Isochorismate | cytosol | 5.4.4.2, 5.4.99.6 | - | -
2-succinyl-6-hydroxy-2,4-cyclohexadiene-1-carboxylate synthase | 4-Oxobutanoate + Isochorismate => Pyruvate + SHCHC | cytosol | - | - | -
(1R,6R)-6-hydroxy-2-succinylcyclohexa-2,4-diene-1-carboxylate hydrolyase (2-succinylbenzoate-forming) | SHCHC => H2O + Succinylbenzoate | cytosol | 4.2.1.113 | - | -
O-Succinylbenzoate:CoA ligase (AMP-forming) | ATP + CoA + Succinylbenzoate => PPi + H+ + AMP + Succinylbenzoyl-CoA | cytosol | 6.2.1.26 | - | -
O-Succinylbenzoyl-CoA 1,4-dihydroxy-2-naphthoate-lyase | Succinylbenzoyl-CoA => CoA + 1-4-Dihydroxy-2-naphthoate | cytosol | 4.1.3.36 | - | -
1,4-dihydroxy-2-naphthoate octaprenyltransferase | 1-4-Dihydroxy-2-naphthoate + Farnesylfarnesylgeraniol => PPi + CO2 + 2-Demethylmenaquinol 8 | cytosol | 2.5.1.74 | - | -
S-adenosylmethione:2-demthylmenaquinole methyltransferase (menaquinone 8) | S-Adenosyl-L-methionine + 2-Demethylmenaquinol 8 => H+ + S-Adenosyl-homocysteine + Menaquinol 8 | cytosol | 2.1.1.163 | - | -
fumarate reductase | Fumarate + Menaquinol 8 => Succinate + Menaquinone 8 | cytosol | 1.3.5.1 | - | -
fumarate reductase complex (i.e. FRD, involved in anaerobic respiration, repressed in aerobic respiration) | Succinate + Ubiquinone-8 => Fumarate + Ubiquinol-8 | cytosol | 1.3.5.1 | - | -
fumarate reductase | Fumarate + 2-Demethylmenaquinol 8 => Succinate + 2-Demethylmenaquinone 8 | cytosol | 1.3.5.1 | - | -
Transport of succinate, extracellular | 2 H+ [extracellular space] + Succinate [extracellular space] <=> 2 H+ [cytosol] + Succinate [cytosol] | several | 2.A.56.-.- | - | -
protoporphyrinogen oxidase (anaerobic) | 3 Fumarate + ProtoporphyrinogenIX => 3 Succinate + Protoporphyrin | cytosol | 1.3.3.4 | - | -
fumarate reductase | Fumarate + Menaquinol6 => Succinate + Menaquinone6 | cytosol | 1.3.5.1 | - | -
quinone reductase | H+ + NADH + Menaquinone6 => NAD + Menaquinol6 | cytosol | 1.6.5.2 | - | -
Transport of dicarboxylates, extracellular | 2 H+ [extracellular space] + Fumarate [extracellular space] <=> 2 H+ [cytosol] + Fumarate [cytosol] | several | 2.A.56.-.- | - | -
(R)-Pantoate:NADP+ 2-oxidoreductase | NADP + Pantoate <=> H+ + NADPH + 2-Dehydropantoate | cytosol | 1.1.1.169 | - | -
ATP:pantetheine-4'-phosphate adenylyltransferase | ATP + Phosphopantetheine <=> PPi + Dephospho-CoA | cytosol | 2.7.7.3 | - | -
ATP:dephospho-CoA 3'-phosphotransferase | ATP + Dephospho-CoA => H+ + ADP + CoA | cytosol | 2.7.1.24 | - | -
Uroporphyrinogen-III carboxy-lyase | 4 H+ + UroporphyrinogenIII => 4 CO2 + CoproporphyrinogenIII | cytosol | 4.1.1.37 | - | -
coproporphyrinogen-III:S-adenosyl-L-methionine oxidoreductase(decarboxylating) | 2 S-Adenosyl-L-methionine + CoproporphyrinogenIII => 2 CO2 + 2 L-Methionine + 2 5'-Deoxyadenosine + ProtoporphyrinogenIX | cytosol | 1.3.98.3 | - | -
5-deoxyadenosine phosphorylase | Phosphate + 5'-Deoxyadenosine => Adenine + 5-Deoxyribose-1-phosphate | cytosol | 2.4.2.28 | - | -
S-methyl-5-thioribose-1-phosphate isomerase | 5-Deoxyribose-1-phosphate <=> 5-deoxy-D-ribulose-1-phosphate-c0 | cytosol | - | - | -
5-deoxyribulose-1-phosphate aldolase | 5-deoxy-D-ribulose-1-phosphate-c0 <=> Acetaldehyde + Glycerone-phosphate | cytosol | 4.1.2.62 | - | -
acetaldehyde transport via diffusion (extracellular to periplasm) | Acetaldehyde [cytosol] <=> Acetaldehyde [extracellular space] | several | - | - | -
b-ketoacyl synthetase (Iso-C17:0) | 17 H+ + 12 NADPH + 6 Malonyl-CoA + Isovaleryl-CoA => 5 H2O + 6 CO2 + 12 NADP + 7 CoA + fa11 | cytosol | - | - | -
b-ketoacyl synthetase (Anteiso-C17:0) | 17 H+ + 12 NADPH + 6 Malonyl-CoA + 2-Methylbutyryl-CoA => 5 H2O + 6 CO2 + 12 NADP + 7 CoA + fa12 | cytosol | - | - | -
(2E,6E)-farnesyl-diphosphate:isopentenyl-diphosphate farnesyltranstransferase (adding 5 isopentenyl units) | 5 Isopentenyldiphosphate + Farnesyldiphosphate => 5 PPi + 5 H+ + Farnesylfarnesylgeraniol | cytosol | 2.5.1.90 | - | -
NAD kinase (GTP) | NAD + GTP => H+ + NADP + GDP | cytosol | 2.7.1.23 | - | -
Fatty acid biosynthesis (n-C18:0) | 23 H+ + 16 NADPH + Acetoacetyl-ACP + 7 Malonyl-acyl-carrierprotein- => 8 H2O + 7 CO2 + 16 NADP + 7 ACP + Octadecanoyl-ACP | cytosol | - | - | -
sirohydrochlorin dehydrogenase | NADP + Precorrin 2 <=> 2 H+ + NADPH + Sirohydrochlorin | cytosol | - | - | -
L-Glutamate 5-semialdehyde:NAD+ oxidoreductase | H2O + NAD + L-Glutamate5-semialdehyde => 2 H+ + NADH + L-Glutamate | cytosol | 1.2.1.88 | - | -
Chorismate pyruvatemutase | Chorismate => Prephenate | cytosol | 5.4.99.5 | - | -
prephenate hydro-lyase (decarboxylating; phenylpyruvate-forming) | H+ + Prephenate => H2O + CO2 + Phenylpyruvate | cytosol | 4.2.1.51 | - | -
Prephenate:NAD+ oxidoreductase(decarboxylating) | NAD + Prephenate => CO2 + NADH + p-hydroxyphenylpyruvate | cytosol | 1.3.1.12 | - | -
rxn02261 | H2O + 3-Hydroxypropanoyl-CoA => 2 H+ + CoA + Hydracrylic acid | cytosol | 3.1.2.4 | - | -
3-hydroxypropanoate:NAD+ oxidoreductase | NAD + Hydracrylic acid <=> H+ + NADH + 3-Oxopropanoate | cytosol | 1.1.1.59 | - | -
3-hydroxy-2-methylbutyryl-CoA-dehydrogenase | NAD + 3-Hydroxy-2-methyl-butyryl-CoA <=> 2 H+ + NADH + 2-Methylacetoacetyl-CoA | cytosol | 1.1.1.178 | - | -
3-Hydroxy-2-methylpropanoyl-CoA hydrolase | H2O + 3-Hydroxyisobutyryl-CoA => 2 H+ + CoA + (2R)-3-hydroxy-2-methylpropanoate | cytosol | 3.1.2.4 | - | -
3-methyl-2-oxobutanoate:[dihydrolipoyllysine-residue (2-methylpropanoyl)transferase] lipoyllysine 2-oxidoreductase (decarboxylating, acceptor-2-methylpropanoylating) | H+ + 3-Methyl-2-oxobutanoate + Lipoamide => CO2 + S-(2-Methylpropionyl)-dihydrolipoamide | cytosol | 1.2.4.4 | - | -
2-Hydroxybutane-1,2,4-tricarboxylate hydro-lyase | Homocitrate <=> H2O + cis-Homoaconitate | cytosol | 4.2.1.114 | - | -
Homoisocitrate hydro-lyase | Homoisocitrate <=> H2O + cis-Homoaconitate | cytosol | 4.2.1.114 | - | -
(S)-2-methylbutanoyl-CoA:enzyme N6-(dihydrolipoyl)lysine S-(2-methylbutanoyl)transferase | Dihydrolipoamide + 2-Methylbutyryl-CoA <=> CoA + S-(2-Methylbutanoyl)-dihydrolipoamide-E | cytosol | 2.3.1.168 | - | -
hydrogen:NADP+ oxidoreductase | NADP + H2 <=> H+ + NADPH | cytosol | 1.12.1.3 | - | -
(S)-1-pyrroline-5-carboxylate:NADP+ oxidoreductase | 2 H2O + NADP + 1-Pyrroline-5-carboxylate => H+ + L-Glutamate + NADPH | cytosol | 1.2.1.88 | - | -
rxn02989 | 2-Amino-3-carboxymuconate semialdehyde => H2O + Quinolinate | cytosol | - | - | -
Branched chain amino acid:H+ symporter (Leucine) | H+ [extracellular space] + L-Leucine [extracellular space] <=> H+ [cytosol] + L-Leucine [cytosol] | several | - | - | -
ATP:N-acetyl-D-glucosamine 6-phosphotransferase | ATP + N-Acetyl-beta-D-glucosamine => H+ + ADP + N-Acetyl-D-glucosamine 6-phosphate | cytosol | 2.7.1.59 | - | -
beta-D-Glucose:NADP+ 1-oxoreductase | beta-D-Glucose + NADP <=> H+ + NADPH + Gluconolactone | cytosol | 1.1.1.119, 1.1.1.360 | - | -
gluconolactonase | H2O [cytosol] + Gluconolactone [cytosol] => GLCN [cytosol] + H+ [extracellular space] | several | 3.1.1.17 | - | -
D-gluconate transport via proton symport, reversible | H+ [extracellular space] + GLCN [extracellular space] <=> H+ [cytosol] + GLCN [cytosol] | several | - | - | -
D-Gluconate:NADP+ 5-oxidoreductase | NADP + GLCN <=> H+ + NADPH + 5-Dehydrogluconate | cytosol | 1.1.1.69 | - | -
L-Idonate:NADP oxidoreductase | NADP + L-Idonate <=> H+ + NADPH + 5-Dehydrogluconate | cytosol | 1.1.1.264 | - | -
Cellobiose transport via proton symport | H+ [extracellular space] + CELB [extracellular space] <=> H+ [cytosol] + CELB [cytosol] | several | - | - | -
cob(II)yrinic acid-a,c-diamide:FMN oxidoreductase | 2 Cob(II)yrinate diamide + FMNH2 <=> 3 H+ + FMN + 2 Cob(I)yrinate diamide | cytosol | 2.5.1.17 | - | -
Glycolate:NADP+ oxidoreductase | NADP + Glycolate <=> H+ + Glyoxalate + NADPH | cytosol | 1.1.1.26 | - | -
Glyoxylate:NADP+ oxidoreductase (CoA-oxalylating) | Glyoxalate + NADP + CoA <=> NADPH + Oxalyl-CoA | cytosol | 1.2.1.17 | - | -
oxalyl-CoA carboxy-lyase (formyl-CoA-forming) | H+ + Oxalyl-CoA => CO2 + Formyl-CoA | cytosol | 4.1.1.8 | - | -
a-galactosidase (stachyose) | H2O + Stachyose => Galactose + Melitose | cytosol | 3.2.1.22 | - | -
Raffinose galactohydrolase | H2O + Melitose => Sucrose + Galactose | cytosol | 3.2.1.22 | - | -
rxn02280 | 2 H+ + 2 Ascorbate radical => L-Ascorbate + Dehydroascorbate | cytosol | 1.11.1.11 | - | -
L-Ascorbate:hydrogen-peroxide oxidoreductase | H2O2 + L-Ascorbate => 2 H2O + Dehydroascorbate | cytosol | 1.11.1.11 | - | -
propanal:NAD+ oxidoreductase (CoA-acylating) | NAD + CoA + Propanal <=> H+ + NADH + Propionyl-CoA | cytosol | 1.2.1.87 | - | -
N acetylgalactosamine via PTS | H+ [cytosol] + Phosphoenolpyruvate [cytosol] + N-Acetyl-D-chondrosamine [extracellular space] => Pyruvate [cytosol] + N-Acetyl-D-galactosamine 6-phosphate [cytosol] | several | - | - | -
melibiose transport in via symport | H+ [extracellular space] + Melibiose [extracellular space] <=> H+ [cytosol] + Melibiose [cytosol] | several | - | - | -
melibiose galactohydrolase | H2O + Melibiose => D-Glucose + Galactose | cytosol | 3.2.1.22 | - | -
rxn11040 | NAD + 6-Phospho-D-gluconate => CO2 + NADH + D-Ribulose5-phosphate | cytosol | 4.3.1.12 | - | -
Cytidine aminohydrolase | H2O + H+ + Cytidine => NH3 + Uridine | cytosol | 3.5.4.5 | - | -
cytosine transport in via proton symport | H+ [extracellular space] + Cytosine [extracellular space] <=> H+ [cytosol] + Cytosine [cytosol] | several | - | - | -
L-idonate transport via proton symport, reversible (periplasm) | H+ [extracellular space] + L-Idonate [extracellular space] <=> H+ [cytosol] + L-Idonate [cytosol] | several | 3.6.3.- | - | -
Extracellular xylan degradation | 49 H2O + Xylan-b-1-4-e0 => 50 Xylan-b-1-4-e0 | extracellular space | 3.2.1.8 | - | -
Tyramine:oxygen oxidoreductase(deaminating)(flavin-containing) | H2O + O2 + Tyramine => H2O2 + NH3 + 4-Hydroxyphenylacetaldehyde | cytosol | 1.4.3.4 | - | -
Aminoacetone:oxygen oxidoreductase(deaminating)(flavin-containing) | H2O + O2 + Aminoacetone => H2O2 + NH3 + 2-Oxopropanal | cytosol | 1.4.3.4 | - | -
4-[(1R)-2-Amino-1-hydroxyethyl]-1,2-benzenediol:oxygen oxidoreductase(deaminating)(flavin-containing) | H2O + O2 + Arterenol => H2O2 + NH3 + 3,4-Dihydroxymandelaldehyde | cytosol | 1.4.3.4 | - | -
6-Amino-2-oxohexanoate cyclation | 2-Oxo-6-aminocaproate => H2O + H+ + delta1-Piperideine-2-carboxylate | cytosol | - | - | -
4-methyl-2-oxopentanoate:[dihydrolipoyllysine-residue (2-methylpropanoyl)transferase] lipoyllysine 2-oxidoreductase (decarboxylating, acceptor-2-methylpropanoylating) | H+ + 4MOP + Lipoamide => CO2 + S-(3-Methylbutanoyl)-dihydrolipoamide-E | cytosol | 1.2.4.4 | - | -
S-adenosyl-L-methionine carboxy-lyase [(5-deoxy-5-adenosyl)(3-aminopropyl)methylsulfonium-forming] | H+ + S-Adenosyl-L-methionine => CO2 + S-Adenosylmethioninamine | cytosol | 4.1.1.50 | - | -
2-oxo-5-Guanidinopentanoate carboxy-lyase | H+ + 2-Oxo-5-guanidinopentanoate => CO2 + 4-Guanidinobutanal | cytosol | 4.1.1.75 | - | -
Tryptamine:oxygen oxidoreductase(deaminating)(flavin-containing) | H2O + O2 + Tryptamine => H2O2 + NH3 + Indoleacetaldehyde | cytosol | 1.4.3.4 | - | -
Agmatine transport via proton antiport | Agmatine [cytosol] + 2 H+ [extracellular space] => 2 H+ [cytosol] + Agmatine [extracellular space] | several | - | - | -
zinc transport via ABC system | H2O [cytosol] + ATP [cytosol] + Zn2+ [extracellular space] => Phosphate [cytosol] + H+ [cytosol] + ADP [cytosol] + Zn2+ [cytosol] | several | 3.A.1.15.-, 7.2.2.s | NC_009089_1_1893 or NC_009089_1_2194 or NC_009089_1_327 or NC_009089_1_3691 or NC_009089_1_605 | -
Zn2+-exporting ATPase | H2O [cytosol] + ATP [cytosol] + Zn2+ [cytosol] => Phosphate [cytosol] + H+ [cytosol] + ADP [cytosol] + Zn2+ [extracellular space] | several | 3.6.3.5, 7.2.2.j | NC_009089_1_1893 or NC_009089_1_2194 or NC_009089_1_327 or NC_009089_1_3691 or NC_009089_1_605 | -
zinc (Zn+2) transport out via proton antiport (periplasm) | Zn2+ [cytosol] + 2 H+ [extracellular space] <=> 2 H+ [cytosol] + Zn2+ [extracellular space] | several | - | NC_009089_1_2496 | -
ATP phosphohydrolase (polar-amino-acid-importing) | H2O [cytosol] + ATP [cytosol] + L-Lysine [extracellular space] => Phosphate [cytosol] + H+ [cytosol] + ADP [cytosol] + L-Lysine [cytosol] | several | 3.6.3.21 | NC_009089_1_2257 or NC_009089_1_768 | -
L-lysine transport out via proton antiport reversible | L-Lysine [cytosol] + H+ [extracellular space] => H+ [cytosol] + L-Lysine [extracellular space] | several | - | NC_009089_1_1707 | -
Lysine transporter | L-Lysine [extracellular space] + H+ [extracellular space] <=> H+ [cytosol] + L-Lysine [cytosol] | several | - | NC_009089_1_1707 | -
ATP phosphohydrolase (polar-amino-acid-importing) | H2O [cytosol] + ATP [cytosol] + L-Arginine [extracellular space] => Phosphate [cytosol] + H+ [cytosol] + ADP [cytosol] + L-Arginine [cytosol] | several | 3.6.3.21, 3.A.1.3.- | NC_009089_1_2257 or NC_009089_1_768 | -
Arginine symporter | L-Arginine [extracellular space] + H+ [extracellular space] <=> H+ [cytosol] + L-Arginine [cytosol] | several | - | NC_009089_1_1764 or NC_009089_1_2829 or NC_009089_1_3211 or NC_009089_1_462 | -
L-arginine transport out via proton antiport (cytoplasm to periplasm) | L-Arginine [cytosol] + H+ [extracellular space] => H+ [cytosol] + L-Arginine [extracellular space] | several | - | NC_009089_1_1764 or NC_009089_1_2829 or NC_009089_1_3211 or NC_009089_1_462 | -
ornithine transport via ABC system | H2O [cytosol] + ATP [cytosol] + Ornithine [extracellular space] => Phosphate [cytosol] + H+ [cytosol] + ADP [cytosol] + Ornithine [cytosol] | several | 3.6.3.21 | NC_009089_1_2257 or NC_009089_1_768 | -
Arginine permease | Ornithine [extracellular space] + H+ [extracellular space] <=> H+ [cytosol] + Ornithine [cytosol] | several | - | NC_009089_1_2829 or NC_009089_1_462 | -
ornithine mitochondrial transport via proton antiport | Ornithine [cytosol] + H+ [extracellular space] => H+ [cytosol] + Ornithine [extracellular space] | several | - | NC_009089_1_2829 or NC_009089_1_462 | -
L-ornithine ammonia-lyase (cyclizing; L-proline-forming) | Ornithine => NH3 + L-Proline | cytosol | 4.3.1.12 | - | -
monosaccharide-transporting ATPase | H2O [cytosol] + ATP [cytosol] + D-Ribose [extracellular space] => Phosphate [cytosol] + H+ [cytosol] + ADP [cytosol] + D-Ribose [cytosol] | several | 3.6.3.17 | NC_009089_1_1635 or NC_009089_1_1636 or NC_009089_1_315 | -
D-ribose transport out via ABC system | H2O [cytosol] + ATP [cytosol] + D-Ribose [cytosol] => Phosphate [cytosol] + H+ [cytosol] + ADP [cytosol] + D-Ribose [extracellular space] | several | 3.A.1.2.- | NC_009089_1_1635 or NC_009089_1_1636 or NC_009089_1_315 | -
putrescine transport via ABC system | H2O [cytosol] + ATP [cytosol] + Putrescine [extracellular space] => Phosphate [cytosol] + H+ [cytosol] + ADP [cytosol] + Putrescine [cytosol] | several | 3.6.3.31 | NC_009089_1_1050 or NC_009089_1_1053 or NC_009089_1_2549 or NC_009089_1_3543 or NC_009089_1_3657 or NC_009089_1_3660 | -
carboxyspermidine:NADP+ oxidoreductase | H+ + NADPH + Putrescine + L-Aspartate4-semialdehyde <=> H2O + NADP + (2S)-2-amino-5-[(3-aminopropyl)amino]pentanoate | cytosol | 1.5.1.-, 1.5.1.43 | - | -
carboxyspermidine carboxy-lyase (spermidine-forming) | H+ + (2S)-2-amino-5-[(3-aminopropyl)amino]pentanoate => CO2 + Spermidine | cytosol | 4.1.1.-, 4.1.1.96 | - | -
spermidine transport in via proton antiport | Spermidine [cytosol] + H+ [extracellular space] => H+ [cytosol] + Spermidine [extracellular space] | several | - | - | -
spermidine transport via ABC system | H2O [cytosol] + ATP [cytosol] + Spermidine [extracellular space] => Phosphate [cytosol] + H+ [cytosol] + ADP [cytosol] + Spermidine [cytosol] | several | 3.6.3.31 | NC_009089_1_1050 or NC_009089_1_1053 or NC_009089_1_2549 or NC_009089_1_3543 or NC_009089_1_3657 or NC_009089_1_3660 | -
putrescine transport in via proton antiport, irreversible | Putrescine [cytosol] + H+ [extracellular space] => H+ [cytosol] + Putrescine [extracellular space] | several | - | - | -
ATP phosphohydrolase (polar-amino-acid-importing) | H2O [cytosol] + ATP [cytosol] + L-Histidine [extracellular space] => Phosphate [cytosol] + H+ [cytosol] + ADP [cytosol] + L-Histidine [cytosol] | several | 3.6.3.21 | NC_009089_1_1536 | -
HISt2 | L-Histidine [extracellular space] + H+ [extracellular space] <=> H+ [cytosol] + L-Histidine [cytosol] | several | - | - | -
L-histidine transport in via proton antiport (vacuolar) | L-Histidine [cytosol] + H+ [extracellular space] => H+ [cytosol] + L-Histidine [extracellular space] | several | - | - | -
Cobalt-ABC transport | H2O [cytosol] + ATP [cytosol] + Co2+ [extracellular space] => Phosphate [cytosol] + H+ [cytosol] + ADP [cytosol] + Co2+ [cytosol] | several | - | NC_009089_1_1043 or NC_009089_1_1044 or NC_009089_1_1113 or NC_009089_1_1518 or NC_009089_1_2194 or NC_009089_1_2296 or NC_009089_1_2914 or NC_009089_1_2915 or NC_009089_1_327 or NC_009089_1_605 | -
Cobalt (Co+2) ABC transporter (periplasm) | H2O [cytosol] + ATP [cytosol] + Co2+ [cytosol] => Phosphate [cytosol] + H+ [cytosol] + ADP [cytosol] + Co2+ [extracellular space] | several | - | NC_009089_1_1043 or NC_009089_1_1044 or NC_009089_1_1113 or NC_009089_1_1518 or NC_009089_1_2194 or NC_009089_1_2296 or NC_009089_1_2914 or NC_009089_1_2915 or NC_009089_1_327 or NC_009089_1_605 | -
cobalt (Co+2) transport out via proton antiport (periplasm) | Co2+ [cytosol] + 2 H+ [extracellular space] <=> 2 H+ [cytosol] + Co2+ [extracellular space] | several | - | NC_009089_1_2496 | -
ATP phosphohydrolase (polar-amino-acid-importing) | H2O [cytosol] + ATP [cytosol] + L-Threonine [extracellular space] => Phosphate [cytosol] + H+ [cytosol] + ADP [cytosol] + L-Threonine [cytosol] | several | 3.6.3.21 | NC_009089_1_1839 or NC_009089_1_2257 or NC_009089_1_768 | -
THRt2 | L-Threonine [extracellular space] + H+ [extracellular space] <=> H+ [cytosol] + L-Threonine [cytosol] | several | - | NC_009089_1_1603 | -
L-threonine efflux transport via proton antiport (periplasm) | L-Threonine [cytosol] + H+ [extracellular space] => H+ [cytosol] + L-Threonine [extracellular space] | several | - | NC_009089_1_1603 | -
L-threonine  via sodium symport (periplasm) | L-Threonine [extracellular space] + Na+ [extracellular space] <=> L-Threonine [cytosol] + Na+ [cytosol] | several | - | NC_009089_1_1603 | -
transport of l-threonine [cytosol-extraorganism](secondary antiport) | L-Threonine [cytosol] + H+ [extracellular space] <=> H+ [cytosol] + L-Threonine [periplasm] | several | - | NC_009089_1_1603 | -
nickel transport via ABC system | H2O [cytosol] + ATP [cytosol] + Ni2+ [extracellular space] => Phosphate [cytosol] + H+ [cytosol] + ADP [cytosol] + Ni2+ [cytosol] | several | 3.6.3.24, 7.2.2.i | NC_009089_1_1043 or NC_009089_1_1044 or NC_009089_1_1113 or NC_009089_1_1518 or NC_009089_1_1689 or NC_009089_1_1889 or NC_009089_1_2194 or NC_009089_1_2296 or NC_009089_1_2595 or NC_009089_1_2914 or NC_009089_1_2915 or NC_009089_1_2930 or NC_009089_1_327 or NC_009089_1_3498 or NC_009089_1_3502 or NC_009089_1_870 | -
Nickle (Ni+2) ABC transporter (periplasm) | H2O [cytosol] + ATP [cytosol] + Ni2+ [cytosol] => Phosphate [cytosol] + H+ [cytosol] + ADP [cytosol] + Ni2+ [extracellular space] | several | - | NC_009089_1_1043 or NC_009089_1_1044 or NC_009089_1_1113 or NC_009089_1_1518 or NC_009089_1_1689 or NC_009089_1_1889 or NC_009089_1_2194 or NC_009089_1_2296 or NC_009089_1_2595 or NC_009089_1_2914 or NC_009089_1_2915 or NC_009089_1_2930 or NC_009089_1_327 or NC_009089_1_3498 or NC_009089_1_3502 or NC_009089_1_870 | -
nickle (Ni+2) transport out via proton antiport (periplasm) | Ni2+ [cytosol] + 2 H+ [extracellular space] <=> 2 H+ [cytosol] + Ni2+ [extracellular space] | several | - | NC_009089_1_2496 | -
ATP phosphohydrolase (polar-amino-acid-importing) | H2O [cytosol] + ATP [cytosol] + L-Cysteine [extracellular space] => Phosphate [cytosol] + H+ [cytosol] + ADP [cytosol] + L-Cysteine [cytosol] | several | 3.6.3.21 | NC_009089_1_2257 or NC_009089_1_768 | -
L-cysteine export via ABC system (cytoplasm to periplasm) | H2O [cytosol] + ATP [cytosol] + L-Cysteine [cytosol] => Phosphate [cytosol] + H+ [cytosol] + ADP [cytosol] + L-Cysteine [extracellular space] | several | - | NC_009089_1_2257 or NC_009089_1_768 | -
L-cysteine reversible transport via proton symport | H+ [extracellular space] + L-Cysteine [extracellular space] <=> H+ [cytosol] + L-Cysteine [cytosol] | several | - | NC_009089_1_2496 | -
L-isoleucine transport in via sodium symport | Na+ [extracellular space] + L-Isoleucine [extracellular space] <=> L-Isoleucine [cytosol] + Na+ [cytosol] | several | - | NC_009089_1_1295 or NC_009089_1_1296 | -
Branched chain amino acid:H+ symporter (Isoleucine) | H+ [extracellular space] + L-Isoleucine [extracellular space] <=> H+ [cytosol] + L-Isoleucine [cytosol] | several | - | NC_009089_1_1295 or NC_009089_1_1296 | -
L-isoleucine transport in via proton antiport (vacuolar) | L-Isoleucine [cytosol] + H+ [extracellular space] => H+ [cytosol] + L-Isoleucine [extracellular space] | several | - | NC_009089_1_1295 or NC_009089_1_1296 | -
L-asparagine transport in via proton symport | H+ [extracellular space] + L-Asparagine [extracellular space] <=> H+ [cytosol] + L-Asparagine [cytosol] | several | - | NC_009089_1_1752 or NC_009089_1_2362 | -
L-asparagine transport in via proton antiport (vacuolar) | L-Asparagine [cytosol] + H+ [extracellular space] => H+ [cytosol] + L-Asparagine [extracellular space] | several | - | NC_009089_1_1752 or NC_009089_1_2362 | -
L-asparagine transport via ABC system (periplasm) | H2O [cytosol] + ATP [cytosol] + L-Asparagine [extracellular space] => Phosphate [cytosol] + H+ [cytosol] + ADP [cytosol] + L-Asparagine [cytosol] | several | 3.6.3.21 | NC_009089_1_2257 or NC_009089_1_768 | -
calcium efflux  via ABC system | H2O [cytosol] + ATP [cytosol] + Ca2+ [cytosol] => Phosphate [cytosol] + H+ [cytosol] + ADP [cytosol] + Ca2+ [extracellular space] | several | 3.6.3.-, 3.6.3.8, 7.2.2.h | NC_009089_1_1689 or NC_009089_1_1889 or NC_009089_1_276 or NC_009089_1_2930 or NC_009089_1_327 or NC_009089_1_3498 or NC_009089_1_3502 | -
calcium transport via ABC system | H2O [cytosol] + ATP [cytosol] + Ca2+ [extracellular space] => Phosphate [cytosol] + H+ [cytosol] + ADP [cytosol] + Ca2+ [cytosol] | several | 3.6.3.- | NC_009089_1_1689 or NC_009089_1_1889 or NC_009089_1_276 or NC_009089_1_2930 or NC_009089_1_327 or NC_009089_1_3498 or NC_009089_1_3502 | -
Cadmium-translocating P-type ATPase | H2O [cytosol] + ATP [cytosol] + Cd2+ [cytosol] => Phosphate [cytosol] + H+ [cytosol] + ADP [cytosol] + Cd2+ [extracellular space] | several | 3.6.3.3, 3.6.3.46, 3.A.3.-.- | NC_009089_1_1689 or NC_009089_1_1889 or NC_009089_1_2194 or NC_009089_1_2595 or NC_009089_1_2930 or NC_009089_1_327 or NC_009089_1_3498 or NC_009089_1_3502 or NC_009089_1_605 | -
cadmium (Cd+2) transport out via proton antiport (periplasm) | H+ [extracellular space] + Cd2+ [cytosol] <=> H+ [cytosol] + Cd2+ [extracellular space] | several | - | NC_009089_1_2496 | -
cadmium transport in via ABC system | H2O [cytosol] + ATP [cytosol] + Cd2+ [extracellular space] => Phosphate [cytosol] + H+ [cytosol] + ADP [cytosol] + Cd2+ [cytosol] | several | - | NC_009089_1_1689 or NC_009089_1_1889 or NC_009089_1_2194 or NC_009089_1_2595 or NC_009089_1_2930 or NC_009089_1_327 or NC_009089_1_3498 or NC_009089_1_3502 or NC_009089_1_605 | -
Copper-transporting ATPase | H2O [cytosol] + ATP [cytosol] + Cu2+ [cytosol] => Phosphate [cytosol] + H+ [cytosol] + ADP [cytosol] + Cu2+ [extracellular space] | several | 3.6.3.-, 3.6.3.4, 3.A.3.-.- | NC_009089_1_2194 or NC_009089_1_327 or NC_009089_1_605 | -
copper transport out via proton antiport | H+ [extracellular space] + Cu2+ [cytosol] <=> H+ [cytosol] + Cu2+ [extracellular space] | several | - | NC_009089_1_2496 | -
Copper transport via ABC system | H2O [cytosol] + ATP [cytosol] + Cu2+ [extracellular space] => Phosphate [cytosol] + H+ [cytosol] + ADP [cytosol] + Cu2+ [cytosol] | several | - | NC_009089_1_2194 or NC_009089_1_327 or NC_009089_1_605 | -
h2s transport (periplasm) | H+ [cytosol] + H2S [cytosol] <=> H+ [extracellular space] + H2S [extracellular space] | several | - | - | -
sulphite reductase | 6 H+ + Sulfite + 6 Reducedferredoxin => 3 H2O + H2S + 6 Oxidizedferredoxin | cytosol | 1.8.7.1 | - | -
carbon-monoxide,water:ferredoxin oxidoreductase | H2O + 2 Oxidizedferredoxin + CO <=> 3 H+ + CO2 + 2 Reducedferredoxin | cytosol | 1.2.7.4 | - | -